One subsystem of L_lactis_3A (DriesClose/Validation-PaRMMoSaHN), a genome-scale metabolic model of an organism or community that the file does not name: 22 reactions and 5 genes.

- ATP + L-Aspartate <-> ADP + 4-Phospho-L-aspartate in the cytosol. ATP:L-aspartate 4-phosphotransferase (EC 2.7.2.4), encoded by EABAIN_04025.
- Phosphate + NADP + L-Aspartate4-semialdehyde <-> H+ + NADPH + 4-Phospho-L-aspartate in the cytosol. L-Aspartate-4-semialdehyde:NADP+ oxidoreductase (phosphorylating) (EC 1.2.1.11), encoded by EABAIN_08735.
- CoA + 3-Oxoadipyl-CoA -> Acetyl-CoA + Succinyl-CoA in the cytosol. Succinyl-CoA:acetyl-CoA C-acyltransferase (EC 2.3.1.9, 2.3.1.16), encoded by EABAIN_08110 or EABAIN_09725.
- Acetyl-CoA + Propionyl-CoA <-> CoA + 2-Methylacetoacetyl-CoA in the cytosol. acetyl-CoA:propanoyl-CoA 2-C-acetyltransferase (EC 2.3.1.9, 2.3.1.16), encoded by EABAIN_08110 or EABAIN_09725.
- Acetyl-CoA + Butyryl-CoA <-> CoA + 3-Oxohexanoyl-CoA in the cytosol. butanoyl-CoA:acetyl-CoA C-butanoyltransferase (EC 2.3.1.9, 2.3.1.16), encoded by EABAIN_08110 or EABAIN_09725.
- Acetyl-CoA + Octanoyl-CoA <-> CoA + 3-Oxodecanoyl-CoA in the cytosol. Octanoyl-CoA:acetyl-CoA C-acyltransferase (EC 2.3.1.9, 2.3.1.16), encoded by EABAIN_08110 or EABAIN_09725.
- Acetyl-CoA + Myristoyl-CoA <-> CoA + 3-Oxopalmitoyl-CoA in the cytosol. myristoyl-CoA:acetylCoA C-myristoyltransferase (EC 2.3.1.9, 2.3.1.16), encoded by EABAIN_08110 or EABAIN_09725.
- Acetyl-CoA + Decanoyl-CoA <-> CoA + 3-Oxododecanoyl-CoA in the cytosol. Decanoyl-CoA:acetyl-CoA C-acyltransferase (EC 2.3.1.9, 2.3.1.16), encoded by EABAIN_08110 or EABAIN_09725.
- Acetyl-CoA + Hexanoyl-CoA <-> CoA + 3-Oxooctanoyl-CoA in the cytosol. Hexanoyl-CoA:acetyl-CoA C-acyltransferase (EC 2.3.1.9, 2.3.1.16), encoded by EABAIN_08110 or EABAIN_09725.
- CoA + Benzoyl acetyl-CoA <-> H+ + Acetyl-CoA + Benzoyl-CoA in the cytosol. rxn03796 (EC 2.3.1.9, 2.3.1.16), encoded by EABAIN_08110 or EABAIN_09725.
- Acetyl-CoA + Acyl-CoA <-> CoA + 3-Oxoacyl-CoA in the cytosol. Acyl-CoA:acetyl-CoA C-acyltransferase (EC 2.3.1.9, 2.3.1.16), encoded by EABAIN_08110 or EABAIN_09725.
- Acetyl-CoA + Lauroyl-CoA <-> CoA + 3-Oxotetradecanoyl-CoA in the cytosol. Lauroyl-CoA:acetyl-CoA C-acyltransferase (EC 2.3.1.9, 2.3.1.16), encoded by EABAIN_08110 or EABAIN_09725.
- Acetyl-CoA + OPC6-CoA <-> CoA + 3-Oxo-OPC8-CoA in the cytosol. rxn07681 (EC 2.3.1.9, 2.3.1.16), encoded by EABAIN_08110 or EABAIN_09725.
- Acetyl-CoA + OPC4-CoA <-> CoA + 3-Oxo-OPC6-CoA in the cytosol. rxn07685 (EC 2.3.1.9, 2.3.1.16), encoded by EABAIN_08110 or EABAIN_09725.
- Acetyl-CoA + (+)-7-Isojasmonic acid CoA <-> CoA + 3-Oxo-OPC4-CoA in the cytosol. rxn07689 (EC 2.3.1.9, 2.3.1.16), encoded by EABAIN_08110 or EABAIN_09725.
- Acetyl-CoA + (4Z,7Z,10Z,13Z,16Z,19Z)-Docosahexaenoyl-CoA <-> CoA + (6Z,9Z,12Z,15Z,18Z,21Z)-3-Oxotetracosahexa-6,9,12,15,18,21-enoyl-CoA in the cytosol. rxn07727 (EC 2.3.1.9, 2.3.1.16), encoded by EABAIN_08110 or EABAIN_09725.
- Acetyl-CoA + (4Z,7Z,10Z,13Z,16Z)-Docosapentaenoyl-CoA <-> CoA + (6Z,9Z,12Z,15Z,18Z)-3-Oxotetracosapenta-6,9,12,15,18-enoyl-CoA in the cytosol. rxn07743 (EC 2.3.1.9, 2.3.1.16), encoded by EABAIN_08110 or EABAIN_09725.
- CoA + 7-Methyl-3-oxo-6-octenoyl-CoA <-> Acetyl-CoA + 5-Methylhex-4-enoyl-CoA in the cytosol. 7-methyl-3-oxo-6-octenoyl-CoA:acetyl-CoA C-acyltransferase (EC 2.3.1.9, 2.3.1.16), encoded by EABAIN_08110 or EABAIN_09725.
- CoA + 5-Methyl-3-oxo-4-hexenoyl-CoA <-> H+ + Acetyl-CoA + Dimethylacryloyl-CoA in the cytosol. 3-methylcrotonyl-CoA:acetyl-CoA C-acyltransferase (EC 2.3.1.9, 2.3.1.16), encoded by EABAIN_08110 or EABAIN_09725.
- CoA + 3alpha,7alpha-Dihydroxy-5beta-24-oxocholestanoyl-CoA -> Propionyl-CoA + Chenodeoxyglycocholoyl-CoA in the cytosol. acetyl-CoA C-acyltransferase, putative / 3-ketoacyl-CoA thiolase, putative (EC 2.3.1.9, 2.3.1.16), encoded by EABAIN_08110 or EABAIN_09725.
- CoA + 3-Oxostearoyl-CoA -> H+ + Acetyl-CoA + Palmitoyl-CoA in the cytosol. 3-ketoacyl-CoA thiolase (EC 2.3.1.9, 2.3.1.16), encoded by EABAIN_08110 or EABAIN_09725.
- NAD + (2R)-3-hydroxy-2-methylpropanoate <-> H+ + NADH + (2S)-2-methyl-3-oxopropanoate in the cytosol. 3-Hydroxy-2-methylpropanoate:NAD+ oxidoreductase (EC 1.1.1.31), encoded by EABAIN_12165.

Subsystem: platensimycin biosynthesis